mbry_add_from_modelseeddrf_1 (xinlia/BuildGEM): Cyanoamino acid metabolism
Organism: an organism or community that the file does not name
5 reactions.
The model file names no subsystems; reactions are grouped by the subsystem or pathway that their identifiers have in BiGG, VMH, KEGG or MetaCyc, so a group may be only a fragment of its pathway.

- Linamarin + H2O -> Acetone cyanhydrin + beta-D-Glucose in the cytosol. RXN-5341 (EC 3.2.1.21), no gene assigned.
- Lotaustralin + H2O -> (2R)-2-Hydroxy-2-methylbutanenitrile + beta-D-Glucose in the cytosol. RXN-9674 (EC 3.2.1.21), no gene assigned.
- Dhurrin + H2O -> (S)-4-Hydroxymandelonitrile + beta-D-Glucose in the cytosol. RXN-9588 (EC 3.2.1.-), no gene assigned.
- (R)-Prunasin + H2O -> Mandelonitrile + D-Glucose in the cytosol. (R)-Prunasin beta-D-glucohydrolase (EC 3.2.1.118), no gene assigned.
- D-Glucose + (R)-Prunasin -> (R)-Amygdalin + H2O in the cytosol. amygdalin beta-glucosidase (EC 3.2.1.117), no gene assigned.